# Acarbose and validamycin biosynthesis - Alteromonas sp. RW2A1
KEGG pathway altr00525
Organism: Alteromonas sp. RW2A1 (Prokaryotes > Bacteria > other Gammaproteobacteria > Alteromonas)
Genes are placed on KEGG's reference pathway by orthology. The organism may not use every step.
Class: Metabolism > Biosynthesis of other secondary metabolites

## Reactions
- D-Glucose 1-phosphate => dTDP-glucose. dTTP + D-Glucose 1-phosphate <=> Diphosphate + dTDP-glucose (R02328, EC 2.7.7.24). Catalysed by glucose-1-phosphate thymidylyltransferase: BM528_15875.
- dTDP-glucose => dTDP-4-oxo-6-deoxy-D-glucose. dTDP-glucose <=> dTDP-4-oxo-6-deoxy-D-glucose + H2O (R06513, EC 4.2.1.46). Catalysed by dTDP-glucose 4,6-dehydratase: BM528_15880.
